One subsystem of 1260.11 (emmamglass/ProbioticsAndWomensHealth), a genome-scale metabolic model of Finegoldia magna: 14 reactions and 14 genes.
The model file names no subsystems; reactions are grouped by the subsystem or pathway that their identifiers have in BiGG, VMH, KEGG or MetaCyc, so a group may be only a fragment of its pathway.
The model names genes by KEGG entries, such as fma:FMG_1264. These are probably homologs, not this organism's own genes.

- O-Phospho-L-homoserine + H2O → L-Threonine + Phosphate in the cytosol. O-Phospho-L-homoserine phospho-lyase (adding water) (EC 4.2.3.1, 4.2.99.2), encoded by fma:FMG_1264.
- L-Threonine ⇌ Glycine + Acetaldehyde in the cytosol. Threonine Aldolase (EC 4.1.2.5), encoded by fma:FMG_1252.
- Lipoylprotein + Glycine + H+ ⇌ S-Aminomethyldihydrolipoylprotein + CO2 in the cytosol. Glycine-Cleavage Complex (Lipoylprotein), Mitochondrial (EC 1.4.4.2), encoded by fma:FMG_0465 or fma:FMG_0464.
- Tetrahydrofolate + S-Aminomethyldihydrolipoylprotein ⇌ Dihydrolipolprotein + NH3 + 5-10-Methylenetetrahydrofolate in the cytosol. S-Aminomethyldihydrolipoylprotein:(6S)-Tetrahydrofolate Aminomethyltransferase (Ammonia-Forming) (EC 2.1.2.10), encoded by fma:FMG_0462.
- L-Serine + Tetrahydrofolate ⇌ H2O + Glycine + 5-10-Methylenetetrahydrofolate in the cytosol. 5,10-Methylenetetrahydrofolate:glycine hydroxymethyltransferase (EC 2.1.2.1), encoded by fma:FMG_0855.
- L-Allothreonine ⇌ Glycine + Acetaldehyde in the cytosol. Rxn0-5234.M.Chlamyexp.L-Allo-Threonine (EC 4.1.2.48, 4.1.2.49, 4.1.2.5), encoded by fma:FMG_1252.
- NAD + Dihydrolipolprotein ⇌ NADH + H+ + Lipoylprotein in the cytosol. dihydrolipoylprotein:NAD+ oxidoreductase (EC 1.8.1.4), encoded by fma:FMG_0466.
- Creatine + H2O → Urea + Sarcosine in the cytosol. Creatine amidinohydrolase (EC 3.5.3.3), encoded by ckp:ckrop_1220.
- L-Serine → NH3 + Pyruvate in the cytosol. L-Serine Ammonia-Lyase (EC 4.2.1.13, 4.3.1.17, 4.3.1.19), encoded by fma:FMG_1504 or fma:FMG_1503.
- NAD + Glycerate ⇌ Hydroxypyruvate + NADH + H+ in the cytosol. D-Glycerate Dehydrogenase (EC 1.1.1.26, 1.1.1.29, 1.1.1.81), encoded by fma:FMG_0407.
- 4-Phospho-L-aspartate + NADPH + H+ ⇌ NADP + Phosphate + L-Aspartate4-semialdehyde in the cytosol. Aspartate-Semialdehyde Dehydrogenase (EC 1.2.1.11), encoded by kci:CKCE_0405.
- L-Aspartate4-semialdehyde + L-Glutamate ⇌ L-2,4-Diaminobutyrate + 2-Oxoglutarate in the cytosol. L-2,4-diaminobutyrate:2-oxoglutarate 4-aminotransferase (EC 2.6.1.-, 2.6.1.76), encoded by mmob:F6R98_00885.
- L-Homoserine + NAD ⇌ NADH + H+ + L-Aspartate4-semialdehyde in the cytosol. Homoserine Dehydrogenase (EC 1.1.1.3), encoded by mej:Q7A_3064.
- NADP + L-Homoserine ⇌ NADPH + H+ + L-Aspartate4-semialdehyde in the cytosol. Homoserine Dehydrogenase (EC 1.1.1.3), encoded by mej:Q7A_3064.

Subsystem: Glycine, serine and threonine metabolism